Path2Models BMID000000141550: Tryptophan metabolism
Organism: Carboxydothermus hydrogenoformans (strain Z-2901 / DSM 6008)
4 reactions and 12 genes.
The model assigns no subsystems; reactions are grouped by the KEGG pathway of their KEGG reaction, so a group may be only a fragment of its pathway. Arrows are two-way because the pipeline did not curate directions.

- H(+) + NADH(2-) + acetoacetyl-CoA(4-) ⇌ (S)-3-hydroxybutanoyl-CoA(4-) + NAD(+) in the intracellular. (S)-3-Hydroxybutanoyl-CoA:NAD+ oxidoreductase (EC 1.1.1.157, 1.1.1.211, 1.1.1.35), encoded by CHY_1609 or CHY_1292 or CHY_1603 or CHY_1740. KEGG R01975.
- H2O + crotonoyl-CoA(4-) ⇌ (S)-3-hydroxybutanoyl-CoA(4-) in the intracellular. (S)-3-Hydroxybutanoyl-CoA hydro-lyase (EC 4.2.1.-, 4.2.1.116, 4.2.1.17, 4.2.1.55), encoded by CHY_1293 or CHY_1601 or MetaCyc_GJCN_1735_MONOMER or MetaCyc_GJCN_2253_MONOMER. KEGG R03026.
- CoA + acetoacetyl-CoA(4-) ⇌ 2 acetyl-CoA(4-) in the intracellular. Acetyl-CoA:acetyl-CoA C-acetyltransferase (EC 2.3.1.16, 2.3.1.9), encoded by CHY_1288 or CHY_1355 or CHY_1604 or CHY_1738. KEGG R00238.
- H2O + quinolinate(2-) ⇌ cis,cis-2-amino-3-(3-oxoprop-1-enyl)but-2-enedioate in the intracellular. R04293, no gene assigned. KEGG R04293.